Cofactor and Prosthetic Group Biosynthesis in Acholeplasma laidlawii PG-8A
Subsystem of KBase model GCF_000018785.1, a genome-scale metabolic model of Acholeplasma laidlawii PG-8A. It holds 3 reactions.
The model file names no subsystems; reactions are grouped by the subsystem or pathway that their identifiers have in BiGG, VMH, KEGG or MetaCyc, so a group may be only a fragment of its pathway.

1. thiazole phosphate synthesis (rxn09310_c0)
   ATP + L-Tyrosine + L-Cysteine + 1-deoxy-D-xylulose5-phosphate => H2O + CO2 + PPi + AMP + L-Alanine + 2 H+ + 4-Methyl-5--2-phosphoethyl-thiazole + 4-Hydroxy-benzylalcohol  (cytosol)

2. S-adenosylmethione:2-demethylmenaquinone methyltransferase (rxn10094_c0)
   S-Adenosyl-L-methionine + 2-Demethylmenaquinone 8 => S-Adenosyl-homocysteine + H+ + Menaquinone 8  (cytosol)

3. protoporphyrinogen oxidase (anaerobic) (rxn09180_c0), EC 1.3.3.4
   3 Fumarate + ProtoporphyrinogenIX => 3 Succinate + Protoporphyrin  (cytosol)